Tyrosine metabolism in Bifidobacterium dentium ATCC 27678
Subsystem of 473819.7 (emmamglass/ProbioticsAndWomensHealth), a genome-scale metabolic model of Bifidobacterium dentium ATCC 27678. It holds 5 reactions and 7 genes.
The model file names no subsystems; reactions are grouped by the subsystem or pathway that their identifiers have in BiGG, VMH, KEGG or MetaCyc, so a group may be only a fragment of its pathway.
Identifiers like sti:Sthe_2803 are KEGG genes, often of other species, which seem to stand in for this genome's matching genes.

- 5-Carboxy-2-oxohept-3-enedioate + H+ => 2-Hydroxyhepta-2,4-dienedioate + CO2 in the cytosol. 5-Oxopent-3-ene-1,2,5-tricarboxylate carboxy-lyase (EC 4.1.1.68), encoded by sti:Sthe_2803.
- 2-Oxohept-3-enedioate <=> 2-Hydroxyhepta-2,4-dienedioate in the cytosol. rxn02885 (EC 5.3.2.M1, 5.3.3.-), encoded by sti:Sthe_2803.
- 3,4-Dihydroxymandelaldehyde + NADH + H+ <=> 3,4-Dihydroxyphenylethyleneglycol + NAD in the cytosol. 3,4-Dihydroxyphenylglycolaldehyde Reductase (EC 1.1.1.1), encoded by bdn:BBDE_1293 or bde:BDP_1109 or toc:Toce_0214 or bde:BDP_0426.
- p-hydroxyphenylpyruvate => 4-Hydroxy-enol-phenylpyruvate in the cytosol. 3-(4-Hydroxyphenyl)pyruvate keto-enol-isomerase (EC 5.3.2.1), encoded by theu:HPC62_01355.
- L-Dopa + O2 => 4-(L-Alanin-3-yl)-2-hydroxy-cis,cis-muconate 6-semialdehyde + H+ in the cytosol. 3,4-Dihydroxy-L-Phenylalanine:Oxygen 4,5-Oxidoreductase (Recyclizing) (EC 1.13.11.-, 1.13.11.29), encoded by mtv:RVBD_0781.